Rhizobium leguminosarum bv. viciae 3841 (ModelSEED/ProjectNotebooks): Glycerophospholipid metabolism
Organism: Rhizobium johnstonii 3841
6 reactions and 13 genes.
The model file names no subsystems; reactions are grouped by the subsystem or pathway that their identifiers have in BiGG, VMH, KEGG or MetaCyc, so a group may be only a fragment of its pathway.

- Glycerophosphocholine + H2O <=> Glycerol-3-phosphate + Choline in the cytosol. sn-Glycero-3-phosphocholine glycerophosphohydrolase (EC 3.1.4.2, 3.1.4.46), encoded by peg_1671 or peg_7082 or peg_3236 or peg_2299 or peg_7233 or peg_1347 or peg_5724.
- H2O + Glycerophosphoethanolamine <=> Aminoethanol + Glycerol-3-phosphate in the cytosol. sn-Glycero-3-phosphoethanolamine glycerophosphohydrolase (EC 3.1.4.2, 3.1.4.46), encoded by peg_1671 or peg_7082 or peg_3236 or peg_2299 or peg_7233 or peg_1347 or peg_5724.
- NADP + Glycerol-3-phosphate <=> Glycerone-phosphate + H+ + NADPH in the cytosol. sn-Glycerol-3-phosphate:NADP+ 2-oxidoreductase (EC 1.1.1.94), encoded by peg_4629.
- NAD + Glycerol-3-phosphate <=> Glycerone-phosphate + H+ + NADH in the cytosol. sn-Glycerol-3-phosphate:NAD+ 2-oxidoreductase (EC 1.1.1.8, 1.1.1.94), encoded by peg_4629.
- FAD + Glycerol-3-phosphate <=> Glycerone-phosphate + FADH2 in the cytosol. sn-Glycerol-3-phosphate:(acceptor) 2-oxidoreductase (EC 1.1.5.3, 1.1.99.5), encoded by peg_6459 or peg_7043 or peg_5902.
- Aminoethanol => NH3 + Acetaldehyde in the cytosol. Ethanolamine ammonia-lyase (EC 4.3.1.7), encoded by peg_4500 and peg_4501.

Genes: peg_1671, peg_7082, peg_3236, peg_2299, peg_7233, peg_1347, peg_5724, peg_4500, peg_4501, peg_4629, peg_6459, peg_7043, peg_5902